One subsystem of Generated by homology with MetaCyc database (JunGeng/Microbiota-D3), a genome-scale metabolic model of Ruminococcaceae bacterium D16: 3 reactions and 4 genes.

1. ADP-glucose pyrophosphorylase;glucose 1-phosphate adenylyltransferase;glucose-1-phosphate adenylyltransferase, EC 2.7.7.27
   ATP + alpha-D-glucopyranose 1-phosphate + H+ → ADP-alpha-D-glucose + diphosphate  (system)
   Genes: WP_084203447.1

2. phosphoglucomutase;alpha-phosphoglucomutase, EC 5.4.2.2
   alpha-D-glucopyranose 1-phosphate ⇌ D-glucose-6-phosphate  (system)
   Genes: WP_008982095.1

3. phosphohexose isomerase;phosphoglucose isomerase;glucose-6-phosphate isomerase;Glucose-6-phosphate isomerase;glucose 6-phosphate isomerase, EC 5.3.1.9
   D-glucose-6-phosphate ⇌ beta-D-fructofuranose 6-phosphate  (system)
   Genes: WP_008982822.1 or WP_020989962.1

Genes: WP_084203447.1, WP_008982095.1, WP_008982822.1, WP_020989962.1

Subsystem: starch biosynthesis